glycine biosynthesis II in an organism or community that the file does not name
Subsystem of filtered-Reactions.tbl (DriesClose/Validation-PaRMMoSaHN), a genome-scale metabolic model of an organism or community that the file does not name. It holds 7 reactions and 5 genes.

reaction | equation | compartment | EC | gene rule | PMID
rxn00154_c0: pyruvate:NAD+ 2-oxidoreductase (CoA-acetylating) | Pyruvate + NAD + CoA -> CO2 + NADH + Acetyl-CoA | cytosol | 1.8.1.4, 1.6.4.3 | (KDHFCO_00395 and KDHFCO_00400) or KDHFCO_00385 or KDHFCO_00390 or KDHFCO_12095 | -
rxn00908_c0: glycine synthase | NAD + Glycine + Tetrahydrofolate -> CO2 + NADH + NH3 + 5-10-Methylenetetrahydrofolate | cytosol | 1.8.1.4, 1.6.4.3 | KDHFCO_00385 or KDHFCO_12095 | -
rxn01241_c0: Dihydrolipoamide:NAD+ oxidoreductase | NAD + Dihydrolipoamide <-> H+ + NADH + Lipoamide | cytosol | 1.8.1.4, 1.6.4.3 | KDHFCO_00385 or KDHFCO_12095 | -
rxn01418_c0: 2-oxoadipate dehydrogenase complex | H+ + NAD + CoA + 2-Oxoadipate -> CO2 + NADH + Glutaryl-CoA | cytosol | 1.8.1.4, 1.6.4.3 | KDHFCO_00385 or KDHFCO_00390 or KDHFCO_12095 | -
rxn06493_c0: dihydrolipoylprotein:NAD+ oxidoreductase | NAD + Dihydrolipolprotein <-> H+ + NADH + Lipoylprotein | cytosol | 1.8.1.4, 1.6.4.3 | KDHFCO_00385 or KDHFCO_12095 | -
rxn08094_c0: 2-Oxoglutarate dehydrogenase complex | NAD + 2-Oxoglutarate + CoA -> CO2 + NADH + Succinyl-CoA | cytosol | 1.8.1.4, 1.6.4.3 | KDHFCO_00385 or KDHFCO_00390 or KDHFCO_12095 | -
rxn15694_c0: enzyme N6-(dihydrolipoyl)lysine:NAD+ oxidoreductase | NAD + Dihydrolipoamide-E <-> H+ + NADH + Enzyme N6-(lipoyl)lysine | cytosol | 1.8.1.4, 1.6.4.3 | KDHFCO_00385 or KDHFCO_12095 | -

Genes: KDHFCO_00395, KDHFCO_00400, KDHFCO_00385, KDHFCO_00390, KDHFCO_12095